Metabolism of xenobiotics by cytochrome P450 in an organism or community that the file does not name
Subsystem of Model Exported from COBRA Toolbox (emilpaulitz/PCM), a genome-scale metabolic model of an organism or community that the file does not name. It holds 20 reactions and 3 genes.

1. (1R)-hydroxy-(2R)-glutathionyl-1,2-dihydronaphthalene glutathione-lyase (epoxide-forming) (R07002)
   Glutathione + H+, proton + (1R,2S)-Naphthalene 1,2-oxide → (1R)-Hydroxy-(2R)-glutathionyl-1,2-dihydronaphthalene  (chloroplast)
   Genes: ATCol_0_2G51860
   Note: Imported from aragem model, gpr from Uniprot

2. (1R)-glutathionyl-(2R)-hydroxy-1,2-dihydronaphthalene glutathione-lyase (epoxide-forming) (R07003)
   Glutathione + H+, proton + (1S,2R)-Naphthalene 1,2-oxide → (1R)-Glutathionyl-(2R)-hydroxy-1,2-dihydronaphthalene  (chloroplast)
   Genes: ATCol_0_2G51860
   Note: Imported from aragem model, gpr from Uniprot

3. (1S)-hydroxy-(2S)-glutathionyl-1,2-dihydronaphthalene glutathione-lyase (epoxide-forming) (R07004)
   Glutathione + H+, proton + (1S,2R)-Naphthalene 1,2-oxide → (1S)-Hydroxy-(2S)-glutathionyl-1,2-dihydronaphthalene  (chloroplast)
   Genes: ATCol_0_2G51860
   Note: Imported from aragem model, gpr from Uniprot

4. 1-nitro-7-hydroxy-8-glutathionyl-7,8-dihydronaphthalene glutathione-lyase (epoxide-forming) (R07023)
   Glutathione + H+, proton + 1-Nitronaphthalene-7,8-oxide → 1-Nitro-7-hydroxy-8-glutathionyl-7,8-dihydronaphthalene  (chloroplast)
   Genes: ATCol_0_2G51860
   Note: Imported from aragem model, gpr from Uniprot

5. 1-nitro-7-glutathionyl-8-hydroxy-7,8-dihydronaphthalene glutathione-lyase (epoxide-forming) (R07024)
   Glutathione + H+, proton + 1-Nitronaphthalene-7,8-oxide → 1-Nitro-7-glutathionyl-8-hydroxy-7,8-dihydronaphthalene  (chloroplast)
   Genes: ATCol_0_2G51860
   Note: Imported from aragem model, gpr from Uniprot

6. 1-nitro-5-hydroxy-6-glutathionyl-5,6-dihydronaphthalene glutathione-lyase (epoxide-forming) (R07025)
   Glutathione + H+, proton + 1-Nitronaphthalene-5,6-oxide → 1-Nitro-5-hydroxy-6-glutathionyl-5,6-dihydronaphthalene  (chloroplast)
   Genes: ATCol_0_2G51860
   Note: Imported from aragem model, gpr from Uniprot

7. 1-nitro-5-glutathionyl-6-hydroxy-5,6-dihydronaphthalene glutathione-lyase (epoxide-forming) (R07026)
   Glutathione + H+, proton + 1-Nitronaphthalene-5,6-oxide → 1-Nitro-5-glutathionyl-6-hydroxy-5,6-dihydronaphthalene  (chloroplast)
   Genes: ATCol_0_2G51860
   Note: Imported from aragem model, gpr from Uniprot

8. 3,4-dihydro-3-hydroxy-4-S-glutathionyl bromobenzene glutathione-lyase (epoxide-forming) (R07069)
   Glutathione + H+, proton + Bromobenzene-3,4-oxide → 3,4-Dihydro-3-hydroxy-4-S-glutathionyl bromobenzene  (chloroplast)
   Genes: ATCol_0_2G51860
   Note: Imported from aragem model, gpr from Uniprot

9. 2,3-dihydro-2-S-glutathionyl-3-hydroxy bromobenzene glutathione-lyase (epoxide-forming) (R07070)
   Glutathione + H+, proton + Bromobenzene-2,3-oxide → 2,3-Dihydro-2-S-glutathionyl-3-hydroxy bromobenzene  (chloroplast)
   Genes: ATCol_0_2G51860
   Note: Imported from aragem model, gpr from Uniprot

10. 4,5-dihydro-4-hydroxy-5-S-glutathionyl-benzo[a]pyrene glutathione-lyase (epoxide-forming) (R07083)
   Glutathione + H+, proton + Benzo[a]pyrene-4,5-oxide → 4,5-Dihydro-4-hydroxy-5-S-glutathionyl-benzo[a]pyrene  (chloroplast)
   Genes: ATCol_0_2G51860
   Note: Imported from aragem model, gpr from Uniprot

11. S-(2,2-dichloro-1-hydroxy)ethyl-glutathione 2,2-dichloroacetaldehyde-lyase (glutathione-forming) (R07091)
   Glutathione + H+, proton + 2,2-Dichloroacetaldehyde → S-(2,2-Dichloro-1-hydroxy)ethyl glutathione  (chloroplast)
   Genes: ATCol_0_2G51860
   Note: Imported from aragem model, gpr from Uniprot

12. 1,1-dichloroethylene-epoxide:glutathione S-(chloroepoxyethyl)transferase [2-(S-glutathionyl)acetyl-chloride-forming] (R07092)
   Glutathione + H+, proton + 1,1-Dichloroethylene epoxide → Hydrochloric acid + 2-(S-Glutathionyl)acetyl chloride  (chloroplast)
   Genes: ATCol_0_2G51860
   Note: Imported from aragem model, gpr from Uniprot

13. 2-(S-glutathionyl)acetyl-chloride:glutathione 2-(S-glutathionyl)acetyltransferase (R07094)
   Glutathione + H+, proton + 2-(S-Glutathionyl)acetyl chloride → Hydrochloric acid + 2-(S-Glutathionyl)acetyl glutathione  (chloroplast)
   Genes: ATCol_0_2G51860
   Note: Imported from aragem model, gpr from Uniprot

14. chloroacetyl-chloride:glutathione S-chloroacetyltransferase (R07093)
   Glutathione + H+, proton + Chloroacetyl chloride → Hydrochloric acid + S-(2-Chloroacetyl)glutathione  (chloroplast)
   Genes: ATCol_0_2G51860
   Note: Imported from aragem model, gpr from Uniprot

15. trichloroethene:glutathione S-(1,2-dichlorovinyl)transferase (R07100)
   Glutathione + H+, proton + Trichloroethene → Hydrochloric acid + S-(1,2-Dichlorovinyl)glutathione  (chloroplast)
   Genes: ATCol_0_2G51860
   Note: Imported from aragem model, gpr from Uniprot

16. 1,2-dibromoethane,NADPH:oxygen oxidoreductase (RH-hydroxylating or -epoxidizing) (R07112_EXP_1)
   NADPH + O2, oxygen + H+, proton + 1,2-Dibromoethane → H2O, water + NADP+ + Hydrobromic acid + 2-Bromoacetaldehyde  (chloroplast)
   Genes: ATCol_0_2G31790
   Note: Imported from aragem model, gpr from Uniprot

17. 2-bromoacetaldehyde:glutathione S-(formylmethyl)transferase (R07116)
   Glutathione + H+, proton + 2-Bromoacetaldehyde → Hydrobromic acid + S-(Formylmethyl)glutathione  (chloroplast)
   Genes: ATCol_0_2G51860
   Note: Imported from aragem model, gpr from Uniprot

18. 1,2-dibromoethane,NADPH:oxygen oxidoreductase (RH-hydroxylating or -epoxidizing) (R07112_EXP_2)
   NADPH + O2, oxygen + H+, proton + 1,2-Dibromoethane → H2O, water + NADP+ + Hydrobromic acid + 2-Bromoacetaldehyde  (chloroplast)
   Genes: ATCol_0_3G47190
   Note: Imported from aragem model, gpr from Uniprot

19. 1,2-dibromoethane:glutathione ethylenetransferase (episulfonium-forming) (R07113)
   Glutathione + H+, proton + 1,2-Dibromoethane → 2 Hydrobromic acid + Glutathione episulfonium ion  (chloroplast)
   Genes: ATCol_0_2G51860
   Note: Imported from aragem model, gpr from Uniprot

20. glutathione-S-transferase (R09409)
   Glutathione + H+, proton + Aflatoxin B1-exo-8,9-epoxide → Aflatoxin B1exo-8,9-epoxide-GSH  (chloroplast)
   Genes: ATCol_0_2G51860
   Note: Imported from aragem model, gpr from Uniprot

Genes: ATCol_0_2G51860, ATCol_0_2G31790, ATCol_0_3G47190